One subsystem of output_orthofinder_from_HS (PaulineGHG/aucomana), a genome-scale metabolic model of an organism or community that the file does not name: 3 reactions and 3 genes.

reaction | equation | compartment | EC | gene rule | PMID
dihydrofolate reductase | a 7,8-dihydrofolate + NADPH + H+ => a tetrahydrofolate + NADP+ | cytosol | - | c0058 | -
serine hydroxymethyltransferase | L-serine + a tetrahydrofolate <=> a 5,10-methylenetetrahydrofolate + glycine + H2O | cytosol | - | c3073 | -
thymidylate synthase | a 5,10-methylenetetrahydrofolate + dUMP => dTMP + a 7,8-dihydrofolate | cytosol | - | c3422 | -

Subsystem: dTMP de novo biosynthesis (mitochondrial)